One subsystem of Path2Models BMID000000140308, a genome-scale metabolic model of Leptospira borgpetersenii serovar Hardjo-bovis (strain JB197): 2 reactions and 1 gene.
The model assigns no subsystems; reactions are grouped by the KEGG pathway of their KEGG reaction, so a group may be only a fragment of its pathway. Arrows are two-way because the pipeline did not curate directions.

1. 1-hydroxymethylnaphthalene:NAD+ oxidoreductase, EC 1.1.1.1
   H(+) + NADH(2-) + 1-naphthaldehyde <-> (1-naphthyl)methanol + NAD(+)  (intracellular)
   Genes: LBJ_2359

2. (2-naphthyl)methanol:NAD+ oxidoreductase, EC 1.1.1.1, 1.1.1.90
   H(+) + NADH(2-) + 2-naphthaldehyde <-> (2-naphthyl)methanol + NAD(+)  (intracellular)
   Genes: LBJ_2359

Subsystem: Naphthalene degradation